Isoquinoline alkaloid biosynthesis in Mycobacterium tuberculosis (strain ATCC 35801 / TMC 107 / Erdman)
Subsystem of Path2Models BMID000000142448, a genome-scale metabolic model of Mycobacterium tuberculosis (strain ATCC 35801 / TMC 107 / Erdman). It holds 3 reactions and 4 genes.
The model assigns no subsystems; reactions are grouped by the KEGG pathway of their KEGG reaction, so a group may be only a fragment of its pathway. Arrows are two-way because the pipeline did not curate directions.

1. 4-(2-Aminoethyl)-1,2-benzenediol:oxygen oxidoreductase(deaminating)(flavin-containing), EC 1.4.3.21, 1.4.3.4, 1.4.3.6, 1.4.9.2
   H2O + dopamine + dioxygen <=> 3,4-dihydroxyphenylacetaldehyde + NH4(+) + hydrogen peroxide  (intracellular)
   Genes: ERDMAN_3471

2. L-Tyrosine:oxygen oxidoreductase (deaminating), EC 1.4.3.2
   H(+) + H2O + dioxygen + L-tyrosine zwitterion <=> H(+) + NH4(+) + 3-(4-hydroxyphenyl)pyruvate + hydrogen peroxide  (intracellular)
   Genes: ERDMAN_1760 or ERDMAN_2452 or ERDMAN_4137

3. L-tyrosine:2-oxoglutarate aminotransferase, EC 2.6.1.1, 2.6.1.5, 2.6.1.57, 2.6.1.9
   2-oxoglutarate + L-tyrosine zwitterion <=> 3-(4-hydroxyphenyl)pyruvate + L-glutamate  (intracellular)
   Genes: ERDMAN_1760 or ERDMAN_2452 or ERDMAN_4137

Genes: ERDMAN_3471, ERDMAN_1760, ERDMAN_2452, ERDMAN_4137